Ascorbate and aldarate metabolism in Halomonas salipaludis
Subsystem of 2032625.0 (lanl/friendlyNets), a genome-scale metabolic model of Halomonas salipaludis. It holds 4 reactions and 4 genes.
The model file names no subsystems; reactions are grouped by the subsystem or pathway that their identifiers have in BiGG, VMH, KEGG or MetaCyc, so a group may be only a fragment of its pathway.

- L-Arabinonate -> 2-Dehydro-3-deoxy-L-pentonate + H2O in the cytosol. L-Arabinonate hydro-lyase (EC 4.2.1.25), encoded by WP_095623643.1 or WP_095622968.1.
- D-Glucarate -> 2-Dehydro-3-deoxy-D-glucarate + H2O in the cytosol. D-glucarate hydro-lyase (EC 4.2.1.40), encoded by WP_095619595.1.
- D-Glucarate -> H2O + 5-Dehydro-4-deoxy-D-glucarate in the cytosol. D-Glucarate hydro-lyase (EC 4.2.1.40), encoded by WP_095619595.1.
- 5-Dehydro-4-deoxy-D-glucarate + H+ -> H2O + CO2 + 2,5-Dioxopentanoate in the cytosol. 5-Dehydro-4-deoxy-D-glucarate hydro-lyase (decarboxylating) (EC 4.2.1.41), encoded by WP_095619596.1.